Kavšček2015 - Genome-scale metabolic model of Yarrowia lipolytica (iMK735) (27410/group-assingment-team-10): Transport, Mitochondrial
Organism: Yarrowia lipolytica CLIB122
100 reactions and 11 genes.

1. 2 Dehydro 3 deoxy D arabino heptonate7 phohsphate mitochondrial transport via diffusion
   2 Dehydro 3 deoxy D arabino heptonate 7 phosphate [cytosol] <=> 2 Dehydro 3 deoxy D arabino heptonate 7 phosphate [mitochondria]

2. 2 Dehydropantoate mitochondrial transport
   2 Dehydropantoate [cytosol] <=> 2 Dehydropantoate [mitochondria]

3. 2 methylcitrate mitochondrial transport via diffusion
   2 Methylcitrate [cytosol] <=> 2 Methylcitrate [mitochondria]

4. 2 Octaprenyl 6 methoxyprenol mitochondrial transport
   2 Octaprenyl 6 methoxyphenol 5 repeating units [cytosol] <=> 2 Octaprenyl 6 methoxyphenol 5 repeating units [mitochondria]

5. 2 oxoadipate transport out of mitochondria via diffusion
   2 Oxoadipate [mitochondria] => 2 Oxoadipate [cytosol]

6. 3 4 hydroxyphenyl pyruvate mitochondrial transport via proton symport
   3 4 Hydroxyphenyl pyruvate [cytosol] + H [cytosol] <=> 3 4 Hydroxyphenyl pyruvate [mitochondria] + H [mitochondria]

7. 2 Isopropylmalate transport diffusion mitochondrial
   3 Carboxy 3 hydroxy 4 methylpentanoate [cytosol] <=> 3 Carboxy 3 hydroxy 4 methylpentanoate [mitochondria]

8. 3 Carboxy 4 methyl 2 oxopentanoate transport diffusion mitochondrial
   3 Carboxy 4 methyl 2 oxopentanoate [cytosol] <=> 3 Carboxy 4 methyl 2 oxopentanoate [mitochondria]

9. 3 methyl 2 oxobutanoate transport diffusion mitochondrial
   3 Methyl 2 oxobutanoate [cytosol] <=> 3 Methyl 2 oxobutanoate [mitochondria]

10. 3 Methyl 2 oxopentanoate transport diffusion mitochondrial
   S 3 Methyl 2 oxopentanoate [cytosol] <=> S 3 Methyl 2 oxopentanoate [mitochondria]

11. 3 Octaprenyl 4 hydroxybenzoate mitochondrial transport
   3 Hexaprenyl 4 hydroxybenzoate [cytosol] <=> 3 Hexaprenyl 4 hydroxybenzoate [mitochondria]

12. 4 aminobutanal mitochondrial transport via diffusion
   4 Aminobutanal [cytosol] <=> 4 Aminobutanal [mitochondria]

13. 4 aminobutanoate mitochondrial transport via diffusion
   4 Aminobutanoate [cytosol] <=> 4 Aminobutanoate [mitochondria]

14. 4 Aminobenzoate mitochondrial transport via diffusion
   4 Aminobenzoate [cytosol] <=> 4 Aminobenzoate [mitochondria]

15. 4 hydroxy 2 oxoglutarate mitochondrial transport via diffusion
   4 Hydroxy 2 oxoglutarate [cytosol] <=> 4 Hydroxy 2 oxoglutarate [mitochondria]

16. 4 Hydroxybenzoate mitochondrial transport
   4 Hydroxybenzoate [cytosol] <=> 4 Hydroxybenzoate [mitochondria]

17. trans 4 hydroxy L proline mitochondrial transport via diffusion
   trans 4 Hydroxy L proline [cytosol] <=> trans 4 Hydroxy L proline [mitochondria]

18. 5 Aminolevulinate mitochondrial transport
   5 Amino 4 oxopentanoate [cytosol] <=> 5 Amino 4 oxopentanoate [mitochondria]

19. 5 Methyltetrahydrofolate mitochondrial transport via diffusion
   5 Methyltetrahydrofolate [cytosol] <=> 5 Methyltetrahydrofolate [mitochondria]

20. O acetylcarnintine transport into mitochondria via diffusion
   O Acetylcarnitine [cytosol] => O Acetylcarnitine [mitochondria]

21. acetate transport mitochondrial
   Acetate [cytosol] <=> Acetate [mitochondria]

22. adenine reversible transport mitochondria
   Adenine [cytosol] <=> Adenine [mitochondria]

23. S adenosyl L homocysteine reversible transport mitochondrial
   S Adenosyl L homocysteine [cytosol] <=> S Adenosyl L homocysteine [mitochondria]

24. S Adenosyl L methionine reversible transport mitochondrial
   S Adenosyl L methionine [cytosol] <=> S Adenosyl L methionine [mitochondria]

25. arginine mitochondrial transport via proton symport
   L Arginine [cytosol] + H [cytosol] <=> L Arginine [mitochondria] + H [mitochondria]

26. asparagine mitochondrial transport via proton transport
   L Asparagine [cytosol] + H [cytosol] <=> L Asparagine [mitochondria] + H [mitochondria]

27. aspartate mitochondrial transport via proton symport
   L Aspartate [cytosol] + H [cytosol] <=> L Aspartate [mitochondria] + H [mitochondria]

28. ADPATP transporter mitochondrial
   ADP [cytosol] + H [cytosol] + ATP [mitochondria] => ATP [cytosol] + ADP [mitochondria] + H [mitochondria]
   Genes: YALI0A10659g or YALI0F19712g

29. citrate transport mitochondrial
   Citrate [cytosol] + Phosphoenolpyruvate [mitochondria] <=> Phosphoenolpyruvate [cytosol] + Citrate [mitochondria]
   Genes: YALI0F26323g

30. citrate transport mitochondrial
   Citrate [cytosol] + L Malate [mitochondria] <=> L Malate [cytosol] + Citrate [mitochondria]
   Genes: YALI0F26323g

31. citrate transport mitochondrial
   Citrate [cytosol] + Isocitrate [mitochondria] <=> Isocitrate [cytosol] + Citrate [mitochondria]
   Genes: YALI0F26323g

32. dicarboxylate transport mitochondrial
   L Malate [cytosol] + Succinate [mitochondria] <=> Succinate [cytosol] + L Malate [mitochondria]
   Genes: YALI0B03344g

33. malate transport mitochondrial
   L Malate [cytosol] + Phosphate [mitochondria] <=> Phosphate [cytosol] + L Malate [mitochondria]
   Genes: YALI0B03344g

34. succinate transport mitochondrial
   Succinate [cytosol] + Phosphate [mitochondria] => Phosphate [cytosol] + Succinate [mitochondria]
   Genes: YALI0B03344g

35. succinate fumarate transport mitochondrial
   Succinate [cytosol] + Fumarate [mitochondria] => Fumarate [cytosol] + Succinate [mitochondria]
   Genes: YALI0E34672g

36. CMP transport diffusion mitochondrial
   CMP [cytosol] <=> CMP [mitochondria]

37. CO2 transport diffusion mitochondrial
   CO2 [cytosol] <=> CO2 [mitochondria]

38. carnithine acetylcarnithine carrier mitochondrial
   O Acetylcarnitine [cytosol] + L Carnitine [mitochondria] => L Carnitine [cytosol] + O Acetylcarnitine [mitochondria]
   Genes: YALI0C02431g

39. L carnitine transport out of mitochondria via diffusion
   L Carnitine [mitochondria] => L Carnitine [cytosol]

40. dihydroxyacetone phosphate transport mitochondrial
   Dihydroxyacetone phosphate [mitochondria] => Dihydroxyacetone phosphate [cytosol]

41. dihydrofolate reversible mitochondrial transport
   7 8 Dihydrofolate [cytosol] <=> 7 8 Dihydrofolate [mitochondria]

42. dhnpt mitochondrial transport, EC 5.1.99.
   Dihydroneopterin [cytosol] <=> Dihydroneopterin [mitochondria]

43. Dihydropteroate mitochondrial transport via diffusion
   Dihydropteroate [cytosol] <=> Dihydropteroate [mitochondria]

44. D lactate transport mitochondrial
   H [cytosol] + D Lactate [cytosol] <=> H [mitochondria] + D Lactate [mitochondria]

45. L erythro 4 hydroxyglutamate mitochondrial transport via diffusion
   L erythro 4 Hydroxyglutamate [cytosol] <=> L erythro 4 Hydroxyglutamate [mitochondria]

46. D erythrose 4 phosphate mtiochondrial transport via diffusion
   D Erythrose 4 phosphate [cytosol] <=> D Erythrose 4 phosphate [mitochondria]

47. ethanol transport to mitochondria diffusion
   Ethanol [cytosol] <=> Ethanol [mitochondria]

48. fatty acyl ACP mitochondrial transport
   Dodecanoyl ACP n C120ACP [mitochondria] => Dodecanoyl ACP n C120ACP [cytosol]

49. fatty acyl ACP mitochondrial transport
   Myristoyl ACP n C140ACP [mitochondria] => Myristoyl ACP n C140ACP [cytosol]

50. fatty acyl ACP mitochondrial transport
   cis tetradec 7 enoyl acyl carrier protein n C141 [mitochondria] => cis tetradec 7 enoyl acyl carrier protein n C141 [cytosol]

51. fatty acyl ACP mitochondrial transport
   Palmitoyl ACP n C160ACP [mitochondria] => Palmitoyl ACP n C160ACP [cytosol]

52. fatty acyl ACP mitochondrial transport
   cis hexadec 9 enoyl acyl carrier protein n C161 [mitochondria] => cis hexadec 9 enoyl acyl carrier protein n C161 [cytosol]

53. fatty acyl ACP mitochondrial transport
   Octadecanoyl ACP n C180ACP [mitochondria] => Octadecanoyl ACP n C180ACP [cytosol]

54. fatty acyl ACP mitochondrial transport
   cis octadec 11 enoyl acyl carrier protein n C181 [mitochondria] => cis octadec 11 enoyl acyl carrier protein n C181 [cytosol]

55. fatty acyl ACP mitochondrial transport
   Octadecynoyl ACP n C182ACP [mitochondria] => Octadecynoyl ACP n C182ACP [cytosol]

56. FADFMN antiport
   Flavin adenine dinucleotide oxidized [cytosol] + FMN [mitochondria] => FMN [cytosol] + Flavin adenine dinucleotide oxidized [mitochondria]
   Genes: YALI0A16863g

57. formate mitochondrial transport
   Formate [mitochondria] => Formate [cytosol]

58. glycoaldehyde mitochondrial transport
   Glycolaldehyde [cytosol] <=> Glycolaldehyde [mitochondria]

59. L glutamate reversible transport via proton symport mitochondrial
   L Glutamate [cytosol] + H [cytosol] <=> L Glutamate [mitochondria] + H [mitochondria]

60. L glutamate transport into mitochondria via hydroxide ion antiport
   L Glutamate [cytosol] + hydroxide ion HO [mitochondria] => hydroxide ion HO [cytosol] + L Glutamate [mitochondria]

61. phosphate transport via hydroxide ion symport mitochondrial
   Phosphate [cytosol] + hydroxide ion HO [mitochondria] <=> hydroxide ion HO [cytosol] + Phosphate [mitochondria]
   Genes: YALI0C05753g

62. glycerol 3 phosphate shuttle
   Glycerol 3 phosphate [cytosol] => Glycerol 3 phosphate [mitochondria]

63. glycine mitochondrial transport via proton symport
   Glycine [cytosol] + H [cytosol] <=> Glycine [mitochondria] + H [mitochondria]

64. guanosine mitochondrial transport via proton symport
   Guanosine [cytosol] + H [cytosol] <=> Guanosine [mitochondria] + H [mitochondria]

65. guanine mitochondrial transport via diffusion
   Guanine [cytosol] <=> Guanine [mitochondria]

66. H2O transport mitochondrial
   H2O [cytosol] <=> H2O [mitochondria]

67. histidine mitochondrial transport via proton symport
   H [mitochondria] + L Histidine [mitochondria] <=> H [cytosol] + L Histidine [cytosol]

68. Hydroxymethylglutaryl CoA reversible mitochondrial transport
   Hydroxymethylglutaryl CoA [cytosol] <=> Hydroxymethylglutaryl CoA [mitochondria]

69. indole 3 acetaldehyde mitochondrial transport via diffusion
   Indole 3 acetaldehyde [cytosol] <=> Indole 3 acetaldehyde [mitochondria]

70. indole 3 acetate mitochondrial transport via diffusion
   Indole 3 acetate [cytosol] <=> Indole 3 acetate [mitochondria]

71. Lysine mitochondrial transport via proton symport
   H [cytosol] + L Lysine [cytosol] <=> H [mitochondria] + L Lysine [mitochondria]

72. methionine mitochondrial transport via proton symport
   H [mitochondria] + L Methionine [mitochondria] <=> H [cytosol] + L Methionine [cytosol]

73. 5 10 Methylenetetrahydrofolate transport diffusion mitochondrial
   5 10 Methylenetetrahydrofolate [cytosol] <=> 5 10 Methylenetetrahydrofolate [mitochondria]

74. NH3 mitochondrial transport
   Ammonium [cytosol] <=> Ammonium [mitochondria]

75. NMN mitochondrial transport via proton symport
   H [cytosol] + NMN [cytosol] <=> H [mitochondria] + NMN [mitochondria]

76. O2 transport diffusion
   O2 [cytosol] <=> O2 [mitochondria]

77. oxaloacetate transport mitochondrial
   H [cytosol] + Oxaloacetate [cytosol] <=> H [mitochondria] + Oxaloacetate [mitochondria]
   Genes: YALI0E04048g

78. all trans Octaprenyl diphosphate
   all trans Octaprenyl diphosphate 5 repeating units [cytosol] <=> all trans Octaprenyl diphosphate 5 repeating units [mitochondria]

79. ornithine mitochondrial transport via proton antiport
   H [cytosol] + Ornithine [mitochondria] <=> Ornithine [cytosol] + H [mitochondria]
   Genes: YALI0D06798g

80. 2 oxodicarboylate transporter mitochondrial
   Oxaloglutarate [cytosol] + 2 Oxoglutarate [mitochondria] <=> 2 Oxoglutarate [cytosol] + Oxaloglutarate [mitochondria]
   Genes: YALI0D02629g

81. panthetheine 4 phosphate reversible mitochondrial transport
   Pantetheine 4 phosphate [cytosol] <=> Pantetheine 4 phosphate [mitochondria]

82. pantothenate mitochondrial transport
   R Pantoate [cytosol] <=> R Pantoate [mitochondria]

83. Adenosine 3 5 bisphosphate mitochondrial transport
   Adenosine 3 5 bisphosphate [cytosol] <=> Adenosine 3 5 bisphosphate [mitochondria]

84. phosphatidate reversible transport mitochondrial yeast specific
   Phosphatidate yeast specific [cytosol] <=> Phosphatidate yeast specific [mitochondria]

85. phosphatidylethanolamine mitochondrial transport yeast specific
   phosphatidylethanolamine yeast specific [cytosol] <=> phosphatidylethanolamine yeast specific [mitochondria]

86. Phenylalanine mitochondrial transport via proton symport
   H [mitochondria] + L Phenylalanine [mitochondria] <=> H [cytosol] + L Phenylalanine [cytosol]

87. phosphate transporter mitochondrial
   H [cytosol] + Phosphate [cytosol] <=> H [mitochondria] + Phosphate [mitochondria]
   Genes: YALI0C05753g

88. protoporphyrinogen IX mitochondrial transport
   Protoporphyrinogen IX [cytosol] <=> Protoporphyrinogen IX [mitochondria]

89. L proline transport mitochondrial
   L Proline [cytosol] <=> L Proline [mitochondria]

90. PRPP reversible transport mitochondrial
   5 Phospho alpha D ribose 1 diphosphate [cytosol] <=> 5 Phospho alpha D ribose 1 diphosphate [mitochondria]

91. phosphatidylserine mitochondrial transport yeast specific
   phosphatidylserine yeast specific [cytosol] <=> phosphatidylserine yeast specific [mitochondria]

92. pyruvate mitochondrial transport via proton symport
   H [cytosol] + Pyruvate [cytosol] <=> H [mitochondria] + Pyruvate [mitochondria]

93. Quinolinate reversible mitochondrial transport
   Quinolinate [cytosol] <=> Quinolinate [mitochondria]

94. Riboflavin reversible mitochondrial transport
   Riboflavin [cytosol] <=> Riboflavin [mitochondria]

95. serine mitochondrial transport via proton symport
   H [cytosol] + L Serine [cytosol] <=> H [mitochondria] + L Serine [mitochondria]

96. 5 6 7 8 Tetrahydrofolate transport diffusion mitochondrial
   5 6 7 8 Tetrahydrofolate [cytosol] <=> 5 6 7 8 Tetrahydrofolate [mitochondria]

97. threonine mitochondrial transport via proton symport
   H [cytosol] + L Threonine [cytosol] <=> H [mitochondria] + L Threonine [mitochondria]

98. tryptophan mitochondrial transport via proton symport
   H [cytosol] + L Tryptophan [cytosol] <=> H [mitochondria] + L Tryptophan [mitochondria]

99. tyrosine mitochondrial transport via proton symport
   H [cytosol] + L Tyrosine [cytosol] <=> H [mitochondria] + L Tyrosine [mitochondria]

100. Valine reversible mitochondrial transport via proton symport
   H [cytosol] + L Valine [cytosol] <=> H [mitochondria] + L Valine [mitochondria]

Genes: YALI0A10659g, YALI0F19712g, YALI0F26323g, YALI0C02431g, YALI0B03344g, YALI0A16863g, YALI0E04048g, YALI0D06798g, YALI0D02629g, YALI0C05753g, YALI0E34672g